Ribosome - Chromobacterium sp. Rain0013
KEGG pathway chru03010
Organism: Chromobacterium sp. Rain0013 (Prokaryotes > Bacteria > Betaproteobacteria > Chromobacterium)
Derived from the reference map by orthology, which does not show that the pathway is active here.
Only part of this genome's gene assignments is listed here.
Class: Genetic Information Processing > Translation

## Genes
* rplK (DXT74_00630): large subunit ribosomal protein L11 [K02867]
* DXT74_21440: 50S ribosomal protein L13 [K02871]
* rplU (DXT74_06010): large subunit ribosomal protein L21 [K02888]
* rpmG (DXT74_20145): large subunit ribosomal protein L33 [K02913]
* rpmH (DXT74_02420): 50S ribosomal protein L34 [K02914]
* rpsR (DXT74_20850): small subunit ribosomal protein S18 [K02963]
* rpsB (DXT74_17650): small subunit ribosomal protein S2 [K02967]
* DXT74_00540: 30S ribosomal protein S3 [K02982]
